Mada85 (Talon-Jost/SynCom): adenosylcobalamin salvage from cobalamin
Organism: an organism or community that the file does not name
4 reactions and 1 gene.

1. ATP:cob(I)yrinic acid-a,c-diamide Cobeta-adenosyltransferase, EC 2.5.1.17
   ATP + Cob(I)yrinate diamide <-> Triphosphate + Adenosyl cobyrinate diamide  (cytosol)
   Genes: gnl_DSMZ_unitig_0_quiver_consensus_857315_856725

2. ATP:cobinamide Cobeta-adenosyltransferase, EC 2.5.1.17
   ATP + Cobinamide <-> Triphosphate + Adenosyl cobinamide  (cytosol)
   Genes: gnl_DSMZ_unitig_0_quiver_consensus_857315_856725

3. ATP:cob(I)alamin Co-beta-adenosyltransferase, EC 2.5.1.17
   ATP + Cbl <-> Triphosphate + Calomide  (cytosol)
   Genes: gnl_DSMZ_unitig_0_quiver_consensus_857315_856725

4. cob(I)alamin adenosyltransferase, EC 2.5.1.17
   H2O + ATP + Cbl -> PPi + Phosphate + H+ + Calomide  (cytosol)
   Genes: gnl_DSMZ_unitig_0_quiver_consensus_857315_856725